Respiration in Pseudomonas aeruginosa 152504
Subsystem of AGORA2 Pseudomonas aeruginosa 152504, a genome-scale metabolic model of Pseudomonas aeruginosa 152504, version 2.01. It holds 27 reactions and 21 genes.
Reactions are grouped by the subsystem they have in other AGORA2 strains.

reaction | equation | compartment | EC | gene rule | PMID
ATP synthase (four protons for one ATP), periplasmatic | ADP [cytoplasm] + 4 H+ [periplasm] + phosphate [cytoplasm] → ATP [cytoplasm] + H2O [cytoplasm] + 3 H+ [cytoplasm] | several | - | - | -
cytochrome-c oxidase (2 protons) | 2 Ferrocytochrome C + 2 H+ + 0.5 O2 → 2 Ferricytochrome c + H2O | cytoplasm | 1.9.3.1 | PA15_RS19200 or PA15_RS26195 or PA15_RS26175 or PA15_RS19195 or PA15_RS26180 or PA15_RS26200 or PA15_RS26185 or PA15_RS26205 or PA15_RS28055 or PA15_RS09195 or PA15_RS26190 or PA15_RS26210 or PA15_RS19185 | -
cytochrome-c oxidase (H+/e- = 2), periplasmatic | 2 Ferrocytochrome C [cytoplasm] + 6 H+ [cytoplasm] + 0.5 O2 [cytoplasm] → 2 Ferricytochrome c [cytoplasm] + H2O [cytoplasm] + 4 H+ [periplasm] | several | - | - | -
cytochrome oxidase bd (ubiquinol-8: 2 protons), periplasmatic | 2 H+ [cytoplasm] + 0.5 O2 [cytoplasm] + Ubiquinol-8 [cytoplasm] → H2O [cytoplasm] + 2 H+ [periplasm] + Ubiquinone-8 [cytoplasm] | several | - | - | -
formate dehydrogenase (quinone-8: 2 protons), periplasmatic | Formate [cytoplasm] + 3 H+ [cytoplasm] + Ubiquinone-8 [cytoplasm] → CO2 [cytoplasm] + 2 H+ [periplasm] + Ubiquinol-8 [cytoplasm] | several | - | - | -
FMNH2-dependent monooxygenase | Reduced FMN + Isethionic acid + O2 → FMN + glycolaldehyde + H2O + H+ + Sulfite | cytoplasm | 1.14.14.5 | PA15_RS05765 or PA15_RS30455 | -
FMNH2-dependent monooxygenase (methanesulfonate) | Reduced FMN + methanesulfonate + O2 → formaldehyde + FMN + H2O + H+ + Sulfite | cytoplasm | 1.14.14.34, 1.14.14.5, 1.14.14. | PA15_RS30455 or PA15_RS05765 | -
FMNH2-dependent monooxygenase (ethanesulfonate) | ethanesulfonate + Reduced FMN + O2 → Acetaldehyde + FMN + H2O + H+ + Sulfite | cytoplasm | - | PA15_RS30455 or PA15_RS05765 | -
FMNH2-dependent monooxygenase (butanesulfonate) | butanesulfonate + Reduced FMN + O2 → Butanal + FMN + H2O + H+ + Sulfite | cytoplasm | 1.14.14.5 | PA15_RS05765 or PA15_RS30455 | -
FMN-dependent monooxygenase (hexanesulfonate) | Reduced FMN + hexanesulfonate + O2 → FMN + H2O + H+ + hexanal + Sulfite | cytoplasm | - | PA15_RS05765 or PA15_RS30455 | -
FMNH2-dependent monooxygenase (sulfoacetate) | Reduced FMN + O2 + sulfoacetate → FMN + glyoxylate + H2O + H+ + Sulfite | cytoplasm | - | PA15_RS05765 or PA15_RS30455 | -
ferredoxin oxidoreductase | Reduced ferredoxin + NADP+ ⇌ Oxidized ferredoxin + H+ + NADPH | cytoplasm | 1.18.1.2 | PA15_RS18360 or PA15_RS05520 | -
hydrogenase (ubiquinone-8: 2 protons), periplasmatic | Hydrogen [cytoplasm] + 2 H+ [cytoplasm] + Ubiquinone-8 [cytoplasm] → 2 H+ [periplasm] + Ubiquinol-8 [cytoplasm] | several | - | - | -
NADH dehydrogenase (ubiquinone-8 ) | H+ + NADH + Ubiquinone-8 → NAD+ + Ubiquinol-8 | cytoplasm | 1.6.5.3 | PA15_RS01210 or PA15_RS17430 | -
NADH dehydrogenase (ubiquinone-8 & 3.5 protons), periplasmatic | 4.5 H+ [cytoplasm] + NADH [cytoplasm] + Ubiquinone-8 [cytoplasm] → 3.5 H+ [periplasm] + NAD+ [cytoplasm] + Ubiquinol-8 [cytoplasm] | several | - | - | -
Nitrate reductase (Ubiquinol-8), periplasmatic | 2 H+ [cytoplasm] + Nitrate [cytoplasm] + Ubiquinol-8 [cytoplasm] → H2O [cytoplasm] + 2 H+ [periplasm] + Nitrite [cytoplasm] + Ubiquinone-8 [cytoplasm] | several | - | - | -
nitrite Reductase (NADH) | 5 H+ + 3 NADH + Nitrite → 2 H2O + 3 NAD+ + Ammonium | cytoplasm | 1.7.1.15 | 983919.3.1662_49.peg or 983919.3.1663_52.peg | -
Nitrite reductase (NADP) | 5 H+ + 3 NADPH + Nitrite → 2 H2O + 3 NADP+ + Ammonium | cytoplasm | 1.7.1.4 | 983919.3.1662_49.peg or 983919.3.1663_52.peg | -
Respiratory nitrate reductase, periplasmic (Ubiquinol), periplasmatic | Nitrate [periplasm] + Ubiquinol-8 [cytoplasm] → H2O [periplasm] + Nitrite [periplasm] + Ubiquinone-8 [cytoplasm] | several | - | - | -
Cytochrome oxidase, proton pump (Menaquinol), periplasmatic | 4 H+ [cytoplasm] + Menaquinol 8 [cytoplasm] + 0.5 O2 [cytoplasm] → H2O [cytoplasm] + 4 H+ [periplasm] + Menaquinone 8 [cytoplasm] | several | - | - | -
NADH dehydrogenase (menaquinone-8 & 0 protons) | H+ + Menaquinone 8 + NADH → Menaquinol 8 + NAD+ | cytoplasm | 1.6.5.3 | PA15_RS17430 or PA15_RS01210 | -
cytochrome oxidase bd (menaquinol-8: 2 protons), periplasmatic | 2 H+ [cytoplasm] + Menaquinol 8 [cytoplasm] + 0.5 O2 [cytoplasm] → H2O [cytoplasm] + 2 H+ [periplasm] + Menaquinone 8 [cytoplasm] | several | - | - | -
Nitrate reductase (Menaquinol-8), periplasmatic | 2 H+ [cytoplasm] + Menaquinol 8 [cytoplasm] + Nitrate [cytoplasm] → H2O [cytoplasm] + 2 H+ [periplasm] + Menaquinone 8 [cytoplasm] + Nitrite [cytoplasm] | several | - | - | -
Respiratory nitrate reductase, periplasmic (Menaquinol), periplasmatic | Menaquinol 8 [cytoplasm] + Nitrate [periplasm] → H2O [periplasm] + Menaquinone 8 [cytoplasm] + Nitrite [periplasm] | several | - | - | -
Trimethylamine N-oxide reductase (menaquinol 8) | H+ + Menaquinol 8 + Trimethylamine N-oxide → H2O + Menaquinone 8 + trimethylamine | cytoplasm | 1.6.6.9 | - | -
NADH dehydrogenase (demethylmenaquinone-8 & 0 protons) | 2-Demethylmenaquinone 8 + H+ + NADH → 2-Demethylmenaquinol 8 + NAD+ | cytoplasm | 1.6.5.3 | PA15_RS17430 or PA15_RS01210 | -
Trimethylamine N-oxide reductase (demethylmenaquinol 8) | 2-Demethylmenaquinol 8 + H+ + Trimethylamine N-oxide → 2-Demethylmenaquinone 8 + H2O + trimethylamine | cytoplasm | 1.6.6.9 | - | -